One subsystem of ecModel (SysBioChalmers/EnzymeConstrained_humanModels), a genome-scale metabolic model of Homo sapiens: 477 reactions and 57 genes (part 1 of 3).

1. (arm)
   arachidonate + H+ + NADPH + O2 → pmet_HMR_0931  (cytosol)
   Genes: CYP1B1 or CYP1A1 or CYP2U1 or CYP2S1 or CYP3A7-CYP3A51P

2. (No1)
   2.1786e-05 prot_Q16678 [extracellular] + pmet_HMR_0931 [cytosol] → 7-HETE [cytosol] + H2O [cytosol] + NADP+ [cytosol]
   Genes: CYP1B1

3. (No2)
   2.1786e-05 prot_P04798 [extracellular] + pmet_HMR_0931 [cytosol] → 7-HETE [cytosol] + H2O [cytosol] + NADP+ [cytosol]
   Genes: CYP1A1

4. (No3)
   2.1786e-05 prot_Q7Z449 [extracellular] + pmet_HMR_0931 [cytosol] → 7-HETE [cytosol] + H2O [cytosol] + NADP+ [cytosol]
   Genes: CYP2U1

5. (No4)
   2.1786e-05 prot_Q96SQ9 [extracellular] + pmet_HMR_0931 [cytosol] → 7-HETE [cytosol] + H2O [cytosol] + NADP+ [cytosol]
   Genes: CYP2S1

6. (arm)
   arachidonate + H+ + NADPH + O2 → pmet_HMR_0932  (cytosol)
   Genes: CYP1B1 or CYP1A1 or CYP2U1 or CYP2S1 or CYP3A7-CYP3A51P

7. (No1)
   2.1786e-05 prot_Q16678 [extracellular] + pmet_HMR_0932 [cytosol] → 8-HETE [cytosol] + H2O [cytosol] + NADP+ [cytosol]
   Genes: CYP1B1

8. (No2)
   2.1786e-05 prot_P04798 [extracellular] + pmet_HMR_0932 [cytosol] → 8-HETE [cytosol] + H2O [cytosol] + NADP+ [cytosol]
   Genes: CYP1A1

9. (No3)
   2.1786e-05 prot_Q7Z449 [extracellular] + pmet_HMR_0932 [cytosol] → 8-HETE [cytosol] + H2O [cytosol] + NADP+ [cytosol]
   Genes: CYP2U1

10. (No4)
   2.1786e-05 prot_Q96SQ9 [extracellular] + pmet_HMR_0932 [cytosol] → 8-HETE [cytosol] + H2O [cytosol] + NADP+ [cytosol]
   Genes: CYP2S1

11. (arm)
   arachidonate + H+ + NADPH + O2 → pmet_HMR_0933  (cytosol)
   Genes: CYP1B1 or CYP1A1 or CYP2U1 or CYP2S1 or CYP3A7-CYP3A51P

12. (No1)
   2.1786e-05 prot_Q16678 [extracellular] + pmet_HMR_0933 [cytosol] → 9-HETE [cytosol] + H2O [cytosol] + NADP+ [cytosol]
   Genes: CYP1B1

13. (No2)
   2.1786e-05 prot_P04798 [extracellular] + pmet_HMR_0933 [cytosol] → 9-HETE [cytosol] + H2O [cytosol] + NADP+ [cytosol]
   Genes: CYP1A1

14. (No3)
   2.1786e-05 prot_Q7Z449 [extracellular] + pmet_HMR_0933 [cytosol] → 9-HETE [cytosol] + H2O [cytosol] + NADP+ [cytosol]
   Genes: CYP2U1

15. (No4)
   2.1786e-05 prot_Q96SQ9 [extracellular] + pmet_HMR_0933 [cytosol] → 9-HETE [cytosol] + H2O [cytosol] + NADP+ [cytosol]
   Genes: CYP2S1

16. (arm)
   arachidonate + H+ + NADPH + O2 → pmet_HMR_0934  (cytosol)
   Genes: CYP1B1 or CYP1A1 or CYP2U1 or CYP2S1 or CYP3A7-CYP3A51P

17. (No1)
   2.1786e-05 prot_Q16678 [extracellular] + pmet_HMR_0934 [cytosol] → 10-HETE [cytosol] + H2O [cytosol] + NADP+ [cytosol]
   Genes: CYP1B1

18. (No2)
   2.1786e-05 prot_P04798 [extracellular] + pmet_HMR_0934 [cytosol] → 10-HETE [cytosol] + H2O [cytosol] + NADP+ [cytosol]
   Genes: CYP1A1

19. (No3)
   2.1786e-05 prot_Q7Z449 [extracellular] + pmet_HMR_0934 [cytosol] → 10-HETE [cytosol] + H2O [cytosol] + NADP+ [cytosol]
   Genes: CYP2U1

20. (No4)
   2.1786e-05 prot_Q96SQ9 [extracellular] + pmet_HMR_0934 [cytosol] → 10-HETE [cytosol] + H2O [cytosol] + NADP+ [cytosol]
   Genes: CYP2S1

21. (arm)
   arachidonate + H+ + NADPH + O2 → pmet_HMR_0935  (cytosol)
   Genes: CYP1B1 or CYP1A1 or CYP2U1 or CYP2S1 or CYP3A7-CYP3A51P

22. (No1)
   2.1786e-05 prot_Q16678 [extracellular] + pmet_HMR_0935 [cytosol] → 11-HETE [cytosol] + H2O [cytosol] + NADP+ [cytosol]
   Genes: CYP1B1

23. (No2)
   2.1786e-05 prot_P04798 [extracellular] + pmet_HMR_0935 [cytosol] → 11-HETE [cytosol] + H2O [cytosol] + NADP+ [cytosol]
   Genes: CYP1A1

24. (No3)
   2.1786e-05 prot_Q7Z449 [extracellular] + pmet_HMR_0935 [cytosol] → 11-HETE [cytosol] + H2O [cytosol] + NADP+ [cytosol]
   Genes: CYP2U1

25. (No4)
   2.1786e-05 prot_Q96SQ9 [extracellular] + pmet_HMR_0935 [cytosol] → 11-HETE [cytosol] + H2O [cytosol] + NADP+ [cytosol]
   Genes: CYP2S1

26. (arm)
   arachidonate + H+ + NADPH + O2 → pmet_HMR_0936  (cytosol)
   Genes: CYP1B1 or CYP1A1 or CYP2U1 or CYP2S1 or CYP3A7-CYP3A51P

27. (No1)
   2.1786e-05 prot_Q16678 [extracellular] + pmet_HMR_0936 [cytosol] → 13-HETE [cytosol] + H2O [cytosol] + NADP+ [cytosol]
   Genes: CYP1B1

28. (No2)
   2.1786e-05 prot_P04798 [extracellular] + pmet_HMR_0936 [cytosol] → 13-HETE [cytosol] + H2O [cytosol] + NADP+ [cytosol]
   Genes: CYP1A1

29. (No3)
   2.1786e-05 prot_Q7Z449 [extracellular] + pmet_HMR_0936 [cytosol] → 13-HETE [cytosol] + H2O [cytosol] + NADP+ [cytosol]
   Genes: CYP2U1

30. (No4)
   2.1786e-05 prot_Q96SQ9 [extracellular] + pmet_HMR_0936 [cytosol] → 13-HETE [cytosol] + H2O [cytosol] + NADP+ [cytosol]
   Genes: CYP2S1

31. (arm)
   arachidonate + H+ + NADPH + O2 → pmet_HMR_0937  (cytosol)
   Genes: CYP1B1 or CYP1A1 or CYP2U1 or CYP2S1

32. (No1)
   2.1786e-05 prot_Q16678 [extracellular] + pmet_HMR_0937 [cytosol] → 16(R)-HETE [cytosol] + H2O [cytosol] + NADP+ [cytosol]
   Genes: CYP1B1

33. (No2)
   2.1786e-05 prot_P04798 [extracellular] + pmet_HMR_0937 [cytosol] → 16(R)-HETE [cytosol] + H2O [cytosol] + NADP+ [cytosol]
   Genes: CYP1A1

34. (No3)
   2.1786e-05 prot_Q7Z449 [extracellular] + pmet_HMR_0937 [cytosol] → 16(R)-HETE [cytosol] + H2O [cytosol] + NADP+ [cytosol]
   Genes: CYP2U1

35. (No4)
   2.1786e-05 prot_Q96SQ9 [extracellular] + pmet_HMR_0937 [cytosol] → 16(R)-HETE [cytosol] + H2O [cytosol] + NADP+ [cytosol]
   Genes: CYP2S1

36. (arm)
   arachidonate + H+ + NADPH + O2 → pmet_HMR_0938  (cytosol)
   Genes: CYP1B1 or CYP1A1 or CYP2U1 or CYP2S1 or CYP3A7-CYP3A51P

37. (No1)
   2.1786e-05 prot_Q16678 [extracellular] + pmet_HMR_0938 [cytosol] → 17-HETE [cytosol] + H2O [cytosol] + NADP+ [cytosol]
   Genes: CYP1B1

38. (No2)
   2.1786e-05 prot_P04798 [extracellular] + pmet_HMR_0938 [cytosol] → 17-HETE [cytosol] + H2O [cytosol] + NADP+ [cytosol]
   Genes: CYP1A1

39. (No3)
   2.1786e-05 prot_Q7Z449 [extracellular] + pmet_HMR_0938 [cytosol] → 17-HETE [cytosol] + H2O [cytosol] + NADP+ [cytosol]
   Genes: CYP2U1

40. (No4)
   2.1786e-05 prot_Q96SQ9 [extracellular] + pmet_HMR_0938 [cytosol] → 17-HETE [cytosol] + H2O [cytosol] + NADP+ [cytosol]
   Genes: CYP2S1

41. (arm)
   arachidonate + H+ + NADPH + O2 → pmet_HMR_0939  (cytosol)
   Genes: CYP1B1 or CYP1A1 or CYP2U1 or CYP2S1 or CYP3A7-CYP3A51P

42. (No1)
   2.1786e-05 prot_Q16678 [extracellular] + pmet_HMR_0939 [cytosol] → 18-HETE [cytosol] + H2O [cytosol] + NADP+ [cytosol]
   Genes: CYP1B1

43. (No2)
   2.1786e-05 prot_P04798 [extracellular] + pmet_HMR_0939 [cytosol] → 18-HETE [cytosol] + H2O [cytosol] + NADP+ [cytosol]
   Genes: CYP1A1

44. (No3)
   2.1786e-05 prot_Q7Z449 [extracellular] + pmet_HMR_0939 [cytosol] → 18-HETE [cytosol] + H2O [cytosol] + NADP+ [cytosol]
   Genes: CYP2U1

45. (No4)
   2.1786e-05 prot_Q96SQ9 [extracellular] + pmet_HMR_0939 [cytosol] → 18-HETE [cytosol] + H2O [cytosol] + NADP+ [cytosol]
   Genes: CYP2S1

46. (arm)
   arachidonate + H+ + NADPH + O2 → pmet_HMR_0940  (cytosol)
   Genes: CYP1B1 or CYP1A1 or CYP2U1 or CYP2S1

47. (No1)
   2.1786e-05 prot_Q16678 [extracellular] + pmet_HMR_0940 [cytosol] → 19(S)-HETE [cytosol] + H2O [cytosol] + NADP+ [cytosol]
   Genes: CYP1B1

48. (No2)
   2.1786e-05 prot_P04798 [extracellular] + pmet_HMR_0940 [cytosol] → 19(S)-HETE [cytosol] + H2O [cytosol] + NADP+ [cytosol]
   Genes: CYP1A1

49. (No3)
   2.1786e-05 prot_Q7Z449 [extracellular] + pmet_HMR_0940 [cytosol] → 19(S)-HETE [cytosol] + H2O [cytosol] + NADP+ [cytosol]
   Genes: CYP2U1

50. (No4)
   2.1786e-05 prot_Q96SQ9 [extracellular] + pmet_HMR_0940 [cytosol] → 19(S)-HETE [cytosol] + H2O [cytosol] + NADP+ [cytosol]
   Genes: CYP2S1

51. (arm)
   arachidonate + H+ + NADPH + O2 → pmet_HMR_0942  (cytosol)
   Genes: CYP1B1 or CYP1A1 or CYP2U1 or CYP2S1

52. (No1)
   2.1786e-05 prot_Q16678 [extracellular] + pmet_HMR_0942 [cytosol] → 5,6-EET [cytosol] + H2O [cytosol] + NADP+ [cytosol]
   Genes: CYP1B1

53. (No1)
   5,6-EET [cytosol] + H2O [cytosol] + 0.00020745 prot_P07099 [extracellular] → 5,6-DHET [cytosol]
   Genes: EPHX1

54. (No2)
   2.1786e-05 prot_P04798 [extracellular] + pmet_HMR_0942 [cytosol] → 5,6-EET [cytosol] + H2O [cytosol] + NADP+ [cytosol]
   Genes: CYP1A1

55. (No3)
   2.1786e-05 prot_Q7Z449 [extracellular] + pmet_HMR_0942 [cytosol] → 5,6-EET [cytosol] + H2O [cytosol] + NADP+ [cytosol]
   Genes: CYP2U1

56. (No4)
   2.1786e-05 prot_Q96SQ9 [extracellular] + pmet_HMR_0942 [cytosol] → 5,6-EET [cytosol] + H2O [cytosol] + NADP+ [cytosol]
   Genes: CYP2S1

57. (arm)
   arachidonate + FADH2 + O2 → pmet_HMR_0943  (cytosol)
   Genes: CYP1B1 or CYP1A1 or CYP2U1 or CYP2S1 or CYP3A7-CYP3A51P

58. (No1)
   2.2694e-06 prot_Q16678 [extracellular] + pmet_HMR_0943 [cytosol] → 5,6-EET [cytosol] + FAD [cytosol] + H2O [cytosol]
   Genes: CYP1B1

59. (No2)
   2.2694e-06 prot_P04798 [extracellular] + pmet_HMR_0943 [cytosol] → 5,6-EET [cytosol] + FAD [cytosol] + H2O [cytosol]
   Genes: CYP1A1

60. (No3)
   2.2694e-06 prot_Q7Z449 [extracellular] + pmet_HMR_0943 [cytosol] → 5,6-EET [cytosol] + FAD [cytosol] + H2O [cytosol]
   Genes: CYP2U1

61. (No4)
   2.2694e-06 prot_Q96SQ9 [extracellular] + pmet_HMR_0943 [cytosol] → 5,6-EET [cytosol] + FAD [cytosol] + H2O [cytosol]
   Genes: CYP2S1

62. (arm)
   arachidonate + FADH2 + O2 → pmet_HMR_0944  (endoplasmic reticulum)
   Genes: CYP1B1 or CYP1A1 or CYP2U1 or CYP2S1 or CYP3A7-CYP3A51P

63. (No1)
   2.2694e-06 prot_Q16678 [extracellular] + pmet_HMR_0944 [endoplasmic reticulum] → 5,6-EET [endoplasmic reticulum] + FAD [endoplasmic reticulum] + H2O [endoplasmic reticulum]
   Genes: CYP1B1

64. (No2)
   2.2694e-06 prot_P04798 [extracellular] + pmet_HMR_0944 [endoplasmic reticulum] → 5,6-EET [endoplasmic reticulum] + FAD [endoplasmic reticulum] + H2O [endoplasmic reticulum]
   Genes: CYP1A1

65. (No3)
   2.2694e-06 prot_Q7Z449 [extracellular] + pmet_HMR_0944 [endoplasmic reticulum] → 5,6-EET [endoplasmic reticulum] + FAD [endoplasmic reticulum] + H2O [endoplasmic reticulum]
   Genes: CYP2U1

66. (No4)
   2.2694e-06 prot_Q96SQ9 [extracellular] + pmet_HMR_0944 [endoplasmic reticulum] → 5,6-EET [endoplasmic reticulum] + FAD [endoplasmic reticulum] + H2O [endoplasmic reticulum]
   Genes: CYP2S1

67. (arm)
   arachidonate + H+ + NADPH + O2 → pmet_HMR_0946  (cytosol)
   Genes: CYP1B1 or CYP1A1 or CYP2U1 or CYP2S1

68. (No1)
   2.1786e-05 prot_Q16678 [extracellular] + pmet_HMR_0946 [cytosol] → 8,9-EET [cytosol] + H2O [cytosol] + NADP+ [cytosol]
   Genes: CYP1B1

69. (No1)
   8,9-EET [cytosol] + H2O [cytosol] + 0.00020745 prot_P07099 [extracellular] → 8,9-DHET [cytosol]
   Genes: EPHX1

70. (No2)
   2.1786e-05 prot_P04798 [extracellular] + pmet_HMR_0946 [cytosol] → 8,9-EET [cytosol] + H2O [cytosol] + NADP+ [cytosol]
   Genes: CYP1A1

71. (No3)
   2.1786e-05 prot_Q7Z449 [extracellular] + pmet_HMR_0946 [cytosol] → 8,9-EET [cytosol] + H2O [cytosol] + NADP+ [cytosol]
   Genes: CYP2U1

72. (No4)
   2.1786e-05 prot_Q96SQ9 [extracellular] + pmet_HMR_0946 [cytosol] → 8,9-EET [cytosol] + H2O [cytosol] + NADP+ [cytosol]
   Genes: CYP2S1

73. (arm)
   arachidonate + FADH2 + O2 → pmet_HMR_0947  (cytosol)
   Genes: CYP1B1 or CYP1A1 or CYP2U1 or CYP2S1 or CYP3A7-CYP3A51P

74. (No1)
   2.2694e-06 prot_Q16678 [extracellular] + pmet_HMR_0947 [cytosol] → 8,9-EET [cytosol] + FAD [cytosol] + H2O [cytosol]
   Genes: CYP1B1

75. (No2)
   2.2694e-06 prot_P04798 [extracellular] + pmet_HMR_0947 [cytosol] → 8,9-EET [cytosol] + FAD [cytosol] + H2O [cytosol]
   Genes: CYP1A1

76. (No3)
   2.2694e-06 prot_Q7Z449 [extracellular] + pmet_HMR_0947 [cytosol] → 8,9-EET [cytosol] + FAD [cytosol] + H2O [cytosol]
   Genes: CYP2U1

77. (No4)
   2.2694e-06 prot_Q96SQ9 [extracellular] + pmet_HMR_0947 [cytosol] → 8,9-EET [cytosol] + FAD [cytosol] + H2O [cytosol]
   Genes: CYP2S1

78. (arm)
   arachidonate + FADH2 + O2 → pmet_HMR_0948  (endoplasmic reticulum)
   Genes: CYP1B1 or CYP1A1 or CYP2U1 or CYP2S1 or CYP3A7-CYP3A51P

79. (No1)
   2.2694e-06 prot_Q16678 [extracellular] + pmet_HMR_0948 [endoplasmic reticulum] → 8,9-EET [endoplasmic reticulum] + FAD [endoplasmic reticulum] + H2O [endoplasmic reticulum]
   Genes: CYP1B1

80. (No2)
   2.2694e-06 prot_P04798 [extracellular] + pmet_HMR_0948 [endoplasmic reticulum] → 8,9-EET [endoplasmic reticulum] + FAD [endoplasmic reticulum] + H2O [endoplasmic reticulum]
   Genes: CYP1A1

81. (No3)
   2.2694e-06 prot_Q7Z449 [extracellular] + pmet_HMR_0948 [endoplasmic reticulum] → 8,9-EET [endoplasmic reticulum] + FAD [endoplasmic reticulum] + H2O [endoplasmic reticulum]
   Genes: CYP2U1

82. (No4)
   2.2694e-06 prot_Q96SQ9 [extracellular] + pmet_HMR_0948 [endoplasmic reticulum] → 8,9-EET [endoplasmic reticulum] + FAD [endoplasmic reticulum] + H2O [endoplasmic reticulum]
   Genes: CYP2S1

83. (arm)
   arachidonate + H+ + NADPH + O2 → pmet_HMR_0950  (cytosol)
   Genes: CYP1B1 or CYP1A1 or CYP2U1 or CYP2S1

84. (No1)
   2.1786e-05 prot_Q16678 [extracellular] + pmet_HMR_0950 [cytosol] → 11,12-EET [cytosol] + H2O [cytosol] + NADP+ [cytosol]
   Genes: CYP1B1

85. (No1)
   11,12-EET [cytosol] + H2O [cytosol] + 0.00020745 prot_P07099 [extracellular] → 11,12-DHET [cytosol]
   Genes: EPHX1

86. (arm)
   11,12-EET + ATP + CoA + H+ + 2 H2O + NAD+ + O2 → pmet_HMR_1065  (cytosol)
   Genes: ACAA1 or HSD17B10 or HADHA or ACOX3 or ACOT7 or ACOT8 or ACOT2 or ECHS1 or SLC27A1 or HSD17B4 or HADHB or HADH or SLC27A3 or AASDH or ACOX1 or ACSF2 or SLC27A4 or ACAA2 or ACSF3 or AMACR

87. (No1)
   1.8769e-05 prot_P09110 [extracellular] + pmet_HMR_1065 [cytosol] → 9,10-epoxy-(6Z,12Z)-octadecadienoic acid [cytosol] + acetyl-CoA [cytosol] + AMP [cytosol] + H2O2 [cytosol] + NADH [cytosol] + PPi [cytosol]
   Genes: ACAA1

88. (arm)
   9,10-epoxy-(6Z,12Z)-octadecadienoic acid + ATP + CoA + 2 H2O + NAD+ + O2 → pmet_HMR_1066  (cytosol)
   Genes: ACAA1 or HSD17B10 or HADHA or ACOX3 or ACOT7 or ACOT8 or ACOT2 or ECHS1 or SLC27A1 or HSD17B4 or HADHB or HADH or SLC27A3 or AASDH or ACOX1 or ACSF2 or SLC27A4 or ACAA2 or ACSF3 or AMACR

89. (No1)
   1.8769e-05 prot_P09110 [extracellular] + pmet_HMR_1066 [cytosol] → 7,8-epoxy-(4Z,10Z)-hexadecadienoic acid [cytosol] + acetyl-CoA [cytosol] + AMP [cytosol] + H+ [cytosol] + H2O2 [cytosol] + NADH [cytosol] + PPi [cytosol]
   Genes: ACAA1

90. (arm)
   7,8-epoxy-(4Z,10Z)-hexadecadienoic acid + ATP + CoA + H+ + 2 H2O + NAD+ + O2 → pmet_HMR_1067  (cytosol)
   Genes: ACAA1 or HSD17B10 or HADHA or ACOX3 or ACOT7 or ACOT8 or ACOT2 or ECHS1 or SLC27A1 or HSD17B4 or HADHB or HADH or SLC27A3 or AASDH or ACOX1 or ACSF2 or SLC27A4 or ACAA2 or ACSF3 or AMACR

91. (No1)
   1.8769e-05 prot_P09110 [extracellular] + pmet_HMR_1067 [cytosol] → 5,6-epoxy-(8Z)-tetradecenoic acid [cytosol] + acetyl-CoA [cytosol] + AMP [cytosol] + H2O2 [cytosol] + NADH [cytosol] + PPi [cytosol]
   Genes: ACAA1

92. (No2)
   1.5288e-07 prot_Q99714 [extracellular] + pmet_HMR_1067 [cytosol] → 5,6-epoxy-(8Z)-tetradecenoic acid [cytosol] + acetyl-CoA [cytosol] + AMP [cytosol] + H2O2 [cytosol] + NADH [cytosol] + PPi [cytosol]
   Genes: HSD17B10

93. (No3)
   2.3837e-06 prot_P40939 [extracellular] + pmet_HMR_1067 [cytosol] → 5,6-epoxy-(8Z)-tetradecenoic acid [cytosol] + acetyl-CoA [cytosol] + AMP [cytosol] + H2O2 [cytosol] + NADH [cytosol] + PPi [cytosol]
   Genes: HADHA

94. (No4)
   12.8601 prot_O15254 [extracellular] + pmet_HMR_1067 [cytosol] → 5,6-epoxy-(8Z)-tetradecenoic acid [cytosol] + acetyl-CoA [cytosol] + AMP [cytosol] + H2O2 [cytosol] + NADH [cytosol] + PPi [cytosol]
   Genes: ACOX3

95. (No5)
   8.4175e-07 prot_O00154 [extracellular] + pmet_HMR_1067 [cytosol] → 5,6-epoxy-(8Z)-tetradecenoic acid [cytosol] + acetyl-CoA [cytosol] + AMP [cytosol] + H2O2 [cytosol] + NADH [cytosol] + PPi [cytosol]
   Genes: ACOT7

96. (No6)
   1.5964e-07 prot_O14734 [extracellular] + pmet_HMR_1067 [cytosol] → 5,6-epoxy-(8Z)-tetradecenoic acid [cytosol] + acetyl-CoA [cytosol] + AMP [cytosol] + H2O2 [cytosol] + NADH [cytosol] + PPi [cytosol]
   Genes: ACOT8

97. (No7)
   8.4175e-07 prot_P49753 [extracellular] + pmet_HMR_1067 [cytosol] → 5,6-epoxy-(8Z)-tetradecenoic acid [cytosol] + acetyl-CoA [cytosol] + AMP [cytosol] + H2O2 [cytosol] + NADH [cytosol] + PPi [cytosol]
   Genes: ACOT2

98. (No8)
   4.9017e-08 prot_P30084 [extracellular] + pmet_HMR_1067 [cytosol] → 5,6-epoxy-(8Z)-tetradecenoic acid [cytosol] + acetyl-CoA [cytosol] + AMP [cytosol] + H2O2 [cytosol] + NADH [cytosol] + PPi [cytosol]
   Genes: ECHS1

99. (No9)
   4.6296e-05 prot_Q6PCB7 [extracellular] + pmet_HMR_1067 [cytosol] → 5,6-epoxy-(8Z)-tetradecenoic acid [cytosol] + acetyl-CoA [cytosol] + AMP [cytosol] + H2O2 [cytosol] + NADH [cytosol] + PPi [cytosol]
   Genes: SLC27A1

100. (No10)
   1.4172e-06 prot_P51659 [extracellular] + pmet_HMR_1067 [cytosol] → 5,6-epoxy-(8Z)-tetradecenoic acid [cytosol] + acetyl-CoA [cytosol] + AMP [cytosol] + H2O2 [cytosol] + NADH [cytosol] + PPi [cytosol]
   Genes: HSD17B4

101. (No11)
   1.8769e-05 prot_P55084 [extracellular] + pmet_HMR_1067 [cytosol] → 5,6-epoxy-(8Z)-tetradecenoic acid [cytosol] + acetyl-CoA [cytosol] + AMP [cytosol] + H2O2 [cytosol] + NADH [cytosol] + PPi [cytosol]
   Genes: HADHB

102. (No12)
   1.5288e-07 prot_Q16836 [extracellular] + pmet_HMR_1067 [cytosol] → 5,6-epoxy-(8Z)-tetradecenoic acid [cytosol] + acetyl-CoA [cytosol] + AMP [cytosol] + H2O2 [cytosol] + NADH [cytosol] + PPi [cytosol]
   Genes: HADH

103. (No13)
   4.6296e-05 prot_Q5K4L6 [extracellular] + pmet_HMR_1067 [cytosol] → 5,6-epoxy-(8Z)-tetradecenoic acid [cytosol] + acetyl-CoA [cytosol] + AMP [cytosol] + H2O2 [cytosol] + NADH [cytosol] + PPi [cytosol]
   Genes: SLC27A3

104. (No14)
   4.6296e-05 prot_Q4L235 [extracellular] + pmet_HMR_1067 [cytosol] → 5,6-epoxy-(8Z)-tetradecenoic acid [cytosol] + acetyl-CoA [cytosol] + AMP [cytosol] + H2O2 [cytosol] + NADH [cytosol] + PPi [cytosol]
   Genes: AASDH

105. (No15)
   12.8601 prot_Q15067 [extracellular] + pmet_HMR_1067 [cytosol] → 5,6-epoxy-(8Z)-tetradecenoic acid [cytosol] + acetyl-CoA [cytosol] + AMP [cytosol] + H2O2 [cytosol] + NADH [cytosol] + PPi [cytosol]
   Genes: ACOX1

106. (No16)
   4.6296e-05 prot_Q96CM8 [extracellular] + pmet_HMR_1067 [cytosol] → 5,6-epoxy-(8Z)-tetradecenoic acid [cytosol] + acetyl-CoA [cytosol] + AMP [cytosol] + H2O2 [cytosol] + NADH [cytosol] + PPi [cytosol]
   Genes: ACSF2

107. (No17)
   4.6296e-05 prot_Q6P1M0 [extracellular] + pmet_HMR_1067 [cytosol] → 5,6-epoxy-(8Z)-tetradecenoic acid [cytosol] + acetyl-CoA [cytosol] + AMP [cytosol] + H2O2 [cytosol] + NADH [cytosol] + PPi [cytosol]
   Genes: SLC27A4

108. (No18)
   1.8769e-05 prot_P42765 [extracellular] + pmet_HMR_1067 [cytosol] → 5,6-epoxy-(8Z)-tetradecenoic acid [cytosol] + acetyl-CoA [cytosol] + AMP [cytosol] + H2O2 [cytosol] + NADH [cytosol] + PPi [cytosol]
   Genes: ACAA2

109. (No19)
   4.6296e-05 prot_Q4G176 [extracellular] + pmet_HMR_1067 [cytosol] → 5,6-epoxy-(8Z)-tetradecenoic acid [cytosol] + acetyl-CoA [cytosol] + AMP [cytosol] + H2O2 [cytosol] + NADH [cytosol] + PPi [cytosol]
   Genes: ACSF3

110. (No20)
   4.5612e-06 prot_Q9UHK6 [extracellular] + pmet_HMR_1067 [cytosol] → 5,6-epoxy-(8Z)-tetradecenoic acid [cytosol] + acetyl-CoA [cytosol] + AMP [cytosol] + H2O2 [cytosol] + NADH [cytosol] + PPi [cytosol]
   Genes: AMACR

111. (No2)
   1.5288e-07 prot_Q99714 [extracellular] + pmet_HMR_1066 [cytosol] → 7,8-epoxy-(4Z,10Z)-hexadecadienoic acid [cytosol] + acetyl-CoA [cytosol] + AMP [cytosol] + H+ [cytosol] + H2O2 [cytosol] + NADH [cytosol] + PPi [cytosol]
   Genes: HSD17B10

112. (No3)
   2.3837e-06 prot_P40939 [extracellular] + pmet_HMR_1066 [cytosol] → 7,8-epoxy-(4Z,10Z)-hexadecadienoic acid [cytosol] + acetyl-CoA [cytosol] + AMP [cytosol] + H+ [cytosol] + H2O2 [cytosol] + NADH [cytosol] + PPi [cytosol]
   Genes: HADHA

113. (No4)
   12.8601 prot_O15254 [extracellular] + pmet_HMR_1066 [cytosol] → 7,8-epoxy-(4Z,10Z)-hexadecadienoic acid [cytosol] + acetyl-CoA [cytosol] + AMP [cytosol] + H+ [cytosol] + H2O2 [cytosol] + NADH [cytosol] + PPi [cytosol]
   Genes: ACOX3

114. (No5)
   8.4175e-07 prot_O00154 [extracellular] + pmet_HMR_1066 [cytosol] → 7,8-epoxy-(4Z,10Z)-hexadecadienoic acid [cytosol] + acetyl-CoA [cytosol] + AMP [cytosol] + H+ [cytosol] + H2O2 [cytosol] + NADH [cytosol] + PPi [cytosol]
   Genes: ACOT7

115. (No6)
   1.5964e-07 prot_O14734 [extracellular] + pmet_HMR_1066 [cytosol] → 7,8-epoxy-(4Z,10Z)-hexadecadienoic acid [cytosol] + acetyl-CoA [cytosol] + AMP [cytosol] + H+ [cytosol] + H2O2 [cytosol] + NADH [cytosol] + PPi [cytosol]
   Genes: ACOT8

116. (No7)
   8.4175e-07 prot_P49753 [extracellular] + pmet_HMR_1066 [cytosol] → 7,8-epoxy-(4Z,10Z)-hexadecadienoic acid [cytosol] + acetyl-CoA [cytosol] + AMP [cytosol] + H+ [cytosol] + H2O2 [cytosol] + NADH [cytosol] + PPi [cytosol]
   Genes: ACOT2

117. (No8)
   4.9017e-08 prot_P30084 [extracellular] + pmet_HMR_1066 [cytosol] → 7,8-epoxy-(4Z,10Z)-hexadecadienoic acid [cytosol] + acetyl-CoA [cytosol] + AMP [cytosol] + H+ [cytosol] + H2O2 [cytosol] + NADH [cytosol] + PPi [cytosol]
   Genes: ECHS1

118. (No9)
   4.6296e-05 prot_Q6PCB7 [extracellular] + pmet_HMR_1066 [cytosol] → 7,8-epoxy-(4Z,10Z)-hexadecadienoic acid [cytosol] + acetyl-CoA [cytosol] + AMP [cytosol] + H+ [cytosol] + H2O2 [cytosol] + NADH [cytosol] + PPi [cytosol]
   Genes: SLC27A1

119. (No10)
   1.4172e-06 prot_P51659 [extracellular] + pmet_HMR_1066 [cytosol] → 7,8-epoxy-(4Z,10Z)-hexadecadienoic acid [cytosol] + acetyl-CoA [cytosol] + AMP [cytosol] + H+ [cytosol] + H2O2 [cytosol] + NADH [cytosol] + PPi [cytosol]
   Genes: HSD17B4

120. (No11)
   1.8769e-05 prot_P55084 [extracellular] + pmet_HMR_1066 [cytosol] → 7,8-epoxy-(4Z,10Z)-hexadecadienoic acid [cytosol] + acetyl-CoA [cytosol] + AMP [cytosol] + H+ [cytosol] + H2O2 [cytosol] + NADH [cytosol] + PPi [cytosol]
   Genes: HADHB

121. (No12)
   1.5288e-07 prot_Q16836 [extracellular] + pmet_HMR_1066 [cytosol] → 7,8-epoxy-(4Z,10Z)-hexadecadienoic acid [cytosol] + acetyl-CoA [cytosol] + AMP [cytosol] + H+ [cytosol] + H2O2 [cytosol] + NADH [cytosol] + PPi [cytosol]
   Genes: HADH

122. (No13)
   4.6296e-05 prot_Q5K4L6 [extracellular] + pmet_HMR_1066 [cytosol] → 7,8-epoxy-(4Z,10Z)-hexadecadienoic acid [cytosol] + acetyl-CoA [cytosol] + AMP [cytosol] + H+ [cytosol] + H2O2 [cytosol] + NADH [cytosol] + PPi [cytosol]
   Genes: SLC27A3

123. (No14)
   4.6296e-05 prot_Q4L235 [extracellular] + pmet_HMR_1066 [cytosol] → 7,8-epoxy-(4Z,10Z)-hexadecadienoic acid [cytosol] + acetyl-CoA [cytosol] + AMP [cytosol] + H+ [cytosol] + H2O2 [cytosol] + NADH [cytosol] + PPi [cytosol]
   Genes: AASDH

124. (No15)
   12.8601 prot_Q15067 [extracellular] + pmet_HMR_1066 [cytosol] → 7,8-epoxy-(4Z,10Z)-hexadecadienoic acid [cytosol] + acetyl-CoA [cytosol] + AMP [cytosol] + H+ [cytosol] + H2O2 [cytosol] + NADH [cytosol] + PPi [cytosol]
   Genes: ACOX1

125. (No16)
   4.6296e-05 prot_Q96CM8 [extracellular] + pmet_HMR_1066 [cytosol] → 7,8-epoxy-(4Z,10Z)-hexadecadienoic acid [cytosol] + acetyl-CoA [cytosol] + AMP [cytosol] + H+ [cytosol] + H2O2 [cytosol] + NADH [cytosol] + PPi [cytosol]
   Genes: ACSF2

126. (No17)
   4.6296e-05 prot_Q6P1M0 [extracellular] + pmet_HMR_1066 [cytosol] → 7,8-epoxy-(4Z,10Z)-hexadecadienoic acid [cytosol] + acetyl-CoA [cytosol] + AMP [cytosol] + H+ [cytosol] + H2O2 [cytosol] + NADH [cytosol] + PPi [cytosol]
   Genes: SLC27A4

127. (No18)
   1.8769e-05 prot_P42765 [extracellular] + pmet_HMR_1066 [cytosol] → 7,8-epoxy-(4Z,10Z)-hexadecadienoic acid [cytosol] + acetyl-CoA [cytosol] + AMP [cytosol] + H+ [cytosol] + H2O2 [cytosol] + NADH [cytosol] + PPi [cytosol]
   Genes: ACAA2

128. (No19)
   4.6296e-05 prot_Q4G176 [extracellular] + pmet_HMR_1066 [cytosol] → 7,8-epoxy-(4Z,10Z)-hexadecadienoic acid [cytosol] + acetyl-CoA [cytosol] + AMP [cytosol] + H+ [cytosol] + H2O2 [cytosol] + NADH [cytosol] + PPi [cytosol]
   Genes: ACSF3

129. (No20)
   4.5612e-06 prot_Q9UHK6 [extracellular] + pmet_HMR_1066 [cytosol] → 7,8-epoxy-(4Z,10Z)-hexadecadienoic acid [cytosol] + acetyl-CoA [cytosol] + AMP [cytosol] + H+ [cytosol] + H2O2 [cytosol] + NADH [cytosol] + PPi [cytosol]
   Genes: AMACR

130. (No2)
   1.5288e-07 prot_Q99714 [extracellular] + pmet_HMR_1065 [cytosol] → 9,10-epoxy-(6Z,12Z)-octadecadienoic acid [cytosol] + acetyl-CoA [cytosol] + AMP [cytosol] + H2O2 [cytosol] + NADH [cytosol] + PPi [cytosol]
   Genes: HSD17B10

131. (No3)
   2.3837e-06 prot_P40939 [extracellular] + pmet_HMR_1065 [cytosol] → 9,10-epoxy-(6Z,12Z)-octadecadienoic acid [cytosol] + acetyl-CoA [cytosol] + AMP [cytosol] + H2O2 [cytosol] + NADH [cytosol] + PPi [cytosol]
   Genes: HADHA

132. (No4)
   12.8601 prot_O15254 [extracellular] + pmet_HMR_1065 [cytosol] → 9,10-epoxy-(6Z,12Z)-octadecadienoic acid [cytosol] + acetyl-CoA [cytosol] + AMP [cytosol] + H2O2 [cytosol] + NADH [cytosol] + PPi [cytosol]
   Genes: ACOX3

133. (No5)
   8.4175e-07 prot_O00154 [extracellular] + pmet_HMR_1065 [cytosol] → 9,10-epoxy-(6Z,12Z)-octadecadienoic acid [cytosol] + acetyl-CoA [cytosol] + AMP [cytosol] + H2O2 [cytosol] + NADH [cytosol] + PPi [cytosol]
   Genes: ACOT7

134. (No6)
   pmet_HMR_1065 [cytosol] + 1.5964e-07 prot_O14734 [extracellular] → 9,10-epoxy-(6Z,12Z)-octadecadienoic acid [cytosol] + acetyl-CoA [cytosol] + AMP [cytosol] + H2O2 [cytosol] + NADH [cytosol] + PPi [cytosol]
   Genes: ACOT8

135. (No7)
   8.4175e-07 prot_P49753 [extracellular] + pmet_HMR_1065 [cytosol] → 9,10-epoxy-(6Z,12Z)-octadecadienoic acid [cytosol] + acetyl-CoA [cytosol] + AMP [cytosol] + H2O2 [cytosol] + NADH [cytosol] + PPi [cytosol]
   Genes: ACOT2

136. (No8)
   4.9017e-08 prot_P30084 [extracellular] + pmet_HMR_1065 [cytosol] → 9,10-epoxy-(6Z,12Z)-octadecadienoic acid [cytosol] + acetyl-CoA [cytosol] + AMP [cytosol] + H2O2 [cytosol] + NADH [cytosol] + PPi [cytosol]
   Genes: ECHS1

137. (No9)
   pmet_HMR_1065 [cytosol] + 4.6296e-05 prot_Q6PCB7 [extracellular] → 9,10-epoxy-(6Z,12Z)-octadecadienoic acid [cytosol] + acetyl-CoA [cytosol] + AMP [cytosol] + H2O2 [cytosol] + NADH [cytosol] + PPi [cytosol]
   Genes: SLC27A1

138. (No10)
   1.4172e-06 prot_P51659 [extracellular] + pmet_HMR_1065 [cytosol] → 9,10-epoxy-(6Z,12Z)-octadecadienoic acid [cytosol] + acetyl-CoA [cytosol] + AMP [cytosol] + H2O2 [cytosol] + NADH [cytosol] + PPi [cytosol]
   Genes: HSD17B4

139. (No11)
   1.8769e-05 prot_P55084 [extracellular] + pmet_HMR_1065 [cytosol] → 9,10-epoxy-(6Z,12Z)-octadecadienoic acid [cytosol] + acetyl-CoA [cytosol] + AMP [cytosol] + H2O2 [cytosol] + NADH [cytosol] + PPi [cytosol]
   Genes: HADHB

140. (No12)
   1.5288e-07 prot_Q16836 [extracellular] + pmet_HMR_1065 [cytosol] → 9,10-epoxy-(6Z,12Z)-octadecadienoic acid [cytosol] + acetyl-CoA [cytosol] + AMP [cytosol] + H2O2 [cytosol] + NADH [cytosol] + PPi [cytosol]
   Genes: HADH

141. (No13)
   pmet_HMR_1065 [cytosol] + 4.6296e-05 prot_Q5K4L6 [extracellular] → 9,10-epoxy-(6Z,12Z)-octadecadienoic acid [cytosol] + acetyl-CoA [cytosol] + AMP [cytosol] + H2O2 [cytosol] + NADH [cytosol] + PPi [cytosol]
   Genes: SLC27A3

142. (No14)
   pmet_HMR_1065 [cytosol] + 4.6296e-05 prot_Q4L235 [extracellular] → 9,10-epoxy-(6Z,12Z)-octadecadienoic acid [cytosol] + acetyl-CoA [cytosol] + AMP [cytosol] + H2O2 [cytosol] + NADH [cytosol] + PPi [cytosol]
   Genes: AASDH

143. (No15)
   12.8601 prot_Q15067 [extracellular] + pmet_HMR_1065 [cytosol] → 9,10-epoxy-(6Z,12Z)-octadecadienoic acid [cytosol] + acetyl-CoA [cytosol] + AMP [cytosol] + H2O2 [cytosol] + NADH [cytosol] + PPi [cytosol]
   Genes: ACOX1

144. (No16)
   pmet_HMR_1065 [cytosol] + 4.6296e-05 prot_Q96CM8 [extracellular] → 9,10-epoxy-(6Z,12Z)-octadecadienoic acid [cytosol] + acetyl-CoA [cytosol] + AMP [cytosol] + H2O2 [cytosol] + NADH [cytosol] + PPi [cytosol]
   Genes: ACSF2

145. (No17)
   pmet_HMR_1065 [cytosol] + 4.6296e-05 prot_Q6P1M0 [extracellular] → 9,10-epoxy-(6Z,12Z)-octadecadienoic acid [cytosol] + acetyl-CoA [cytosol] + AMP [cytosol] + H2O2 [cytosol] + NADH [cytosol] + PPi [cytosol]
   Genes: SLC27A4

146. (No18)
   1.8769e-05 prot_P42765 [extracellular] + pmet_HMR_1065 [cytosol] → 9,10-epoxy-(6Z,12Z)-octadecadienoic acid [cytosol] + acetyl-CoA [cytosol] + AMP [cytosol] + H2O2 [cytosol] + NADH [cytosol] + PPi [cytosol]
   Genes: ACAA2

Subsystem: Arachidonic acid metabolism